One subsystem of Gut microbiome atlas model msp_0278, a genome-scale metabolic model of Erysipelotrichaceae bacterium 3 1 53 (metagenomic species pangenome msp_0278): 3 reactions.
The model file names no subsystems; reactions are grouped by the subsystem or pathway that their identifiers have in BiGG, VMH, KEGG or MetaCyc, so a group may be only a fragment of its pathway.

1. Acetyl-CoA:acetyl-CoA C-acetyltransferase, EC 2.3.1.9, 2.3.1.16
   CoA + 3-Oxohexanoyl-CoA -> Acetyl-CoA + Butyryl-CoA  (cytosol)

2. Palmitoyl-CoA hydrolase, EC 3.1.2.2, 3.1.2.22
   H2O + Palmitoyl-CoA -> CoA + H+ + Palmitate  (cytosol)

3. (3R)-3-Hydroxyacyl-CoA:NADP+ oxidoreductase, EC 1.1.1.36
   NADPH + H+ + 3-Oxoacyl-CoA -> NADP + (R)-3-Hydroxyacyl-CoA  (cytosol)

Subsystem: Fatty acid elongation